Cysteine and methionine metabolism in Mycoplasma mobile (strain ATCC 43663 / 163K / NCTC 11711)
Subsystem of Path2Models BMID000000141861, a genome-scale metabolic model of Mycoplasma mobile (strain ATCC 43663 / 163K / NCTC 11711). It holds 6 reactions and 6 genes.
The model assigns no subsystems; reactions are grouped by the KEGG pathway of their KEGG reaction, so a group may be only a fragment of its pathway. Arrows are two-way because the pipeline did not curate directions.

reaction | equation | compartment | EC | gene rule | PMID
Methylthioadenosine methylthioribohydrolase | adenine + 5-S-methyl-5-thio-alpha-D-ribofuranose <=> 5'-S-methyl-5'-thioadenosine + H2O | intracellular | 3.2.2.16, 3.2.2.9 | MMOB2770 or MetaCyc_GH6Y_291_MONOMER | -
ATP:L-methionine S-adenosyltransferase | H2O + ATP + L-methionine zwitterion <=> diphosphate(3-) + S-adenosyl-L-methionine + phosphate | intracellular | 2.5.1.6 | MMOB3090 or MetaCyc_GH6Y_323_MONOMER | -
S-Adenosyl-L-methionine:DNA (cytosine-5-)-methyltransferase | H(+) + a DNA 5-methylcytosine + S-adenosyl-L-homocysteine <=> DNA-Cytosines + S-adenosyl-L-methionine | intracellular | 2.1.1.37 | MetaCyc_GH6Y_97_MONOMER | -
S-Adenosyl-L-homocysteine homocysteinylribohydrolase | adenine + S-(5-deoxy-D-ribos-5-yl)-L-homocysteine zwitterion <=> S-adenosyl-L-homocysteine + H2O | intracellular | 3.2.2.9 | MMOB2770 | -
3-Mercaptolactate:NAD+ oxidoreductase | H(+) + NADH(2-) + 3-mercaptopyruvate <=> NAD(+) + 3-Mercaptolactate | intracellular | 1.1.1.27 | MMOB0410 | -
5-Methyltetrahydrofolate:L-homocysteine S-methyltransferase | L-methionine zwitterion + (6S)-5,6,7,8-tetrahydrofolate <=> homocysteine zwitterion + 5-methyltetrahydrofolate(2-) | intracellular | 2.1.1.13, 2.1.1.14 | - | -